Biosynthesis of various other secondary metabolites - Pseudomonas aeruginosa PA1R
KEGG pathway paer00997
Organism: Pseudomonas aeruginosa PA1R (Prokaryotes > Bacteria > other Gammaproteobacteria > Pseudomonas)
The steps and any description are KEGG's general ones. This genome's genes are matched to them by orthology.
Class: Metabolism > Biosynthesis of other secondary metabolites

Paerucumarin biosynthesis, tyrosine => paerucumarin (module M01068, complete in this genome):
1. L-Tyrosine => (2S)-3-(4-Hydroxyphenyl)-2-isocyanopropanoate. L-Tyrosine + D-Ribulose 5-phosphate <=> (2S)-3-(4-Hydroxyphenyl)-2-isocyanopropanoate + Hydroxyacetone + Formaldehyde + Orthophosphate + H2O (R12150, EC 4.1.99.24). Catalysed by L-tyrosine isonitrile synthase: PA1R_gp0055.
2. (2S)-3-(4-Hydroxyphenyl)-2-isocyanopropanoate => (2E)-3-(4-Hydroxyphenyl)-2-isocyanoprop-2-enoate. (2S)-3-(4-Hydroxyphenyl)-2-isocyanopropanoate + 2-Oxoglutarate + Oxygen <=> (2E)-3-(4-Hydroxyphenyl)-2-isocyanoprop-2-enoate + Succinate + CO2 + H2O (R12081, EC 1.14.20.9). Catalysed by L-tyrosine isonitrile desaturase/decarboxylase: PA1R_gp0056.
3. (2E)-3-(4-Hydroxyphenyl)-2-isocyanoprop-2-enoate <=> Paerucumarin (R12884). Catalysed by paerucumarin biosynthesis protein PvcC: PA1R_gp0057; paerucumarin biosynthesis protein PvcD: PA1R_gp0058.

Modules complete in this genome:
* Paerucumarin biosynthesis, tyrosine => paerucumarin (M01068)
